Pathway: Microbial metabolism in diverse environments - Paroceanicella profunda (part 1 of 2)
KEGG pathway ppru01120
Organism: Paroceanicella profunda (Prokaryotes > Bacteria > Alphaproteobacteria > Paroceanicella)
Projected from a reference pathway through KEGG orthologs, so not all of it need apply to this organism.
Class: Pathway map

Ethylmalonyl pathway (module M00373, complete in this genome):
(1) Acetyl-CoA <=> Acetoacetyl-CoA. 2 Acetyl-CoA <=> CoA + Acetoacetyl-CoA (R00238, EC 2.3.1.9). Catalysed by acetyl-CoA C-acetyltransferase: FDP22_10400, FDP22_10990, FDP22_21055, FDP22_24020.
(2) Acetoacetyl-CoA <=> (R)-3-Hydroxybutanoyl-CoA. (R)-3-Hydroxybutanoyl-CoA + NADP+ <=> Acetoacetyl-CoA + NADPH + H+ (R01977, EC 1.1.1.36). Catalysed by acetoacetyl-CoA reductase: FDP22_10395.
(3) (R)-3-Hydroxybutanoyl-CoA <=> Crotonoyl-CoA. (R)-3-Hydroxybutanoyl-CoA <=> Crotonoyl-CoA + H2O (R03027, EC 4.2.1.55). Catalysed by 3-hydroxybutyryl-CoA dehydratase: FDP22_11095.
(4) Crotonoyl-CoA <=> (2S)-Ethylmalonyl-CoA. (2S)-Ethylmalonyl-CoA + NADP+ <=> Crotonoyl-CoA + CO2 + NADPH + H+ (R09291, EC 1.3.1.85). Catalysed by crotonyl-CoA carboxylase/reductase: ccrA (FDP22_03530).
(5) (2S)-Ethylmalonyl-CoA <=> (2R)-Ethylmalonyl-CoA (R09979, EC 5.1.99.1). Catalysed by methylmalonyl-CoA/ethylmalonyl-CoA epimerase: mce (FDP22_09700), FDP22_22010.
(6) (2R)-Ethylmalonyl-CoA <=> (2S)-Methylsuccinyl-CoA (R09292, EC 5.4.99.63). Catalysed by ethylmalonyl-CoA mutase: FDP22_03525.
(7) (2S)-Methylsuccinyl-CoA <=> 2-Methylfumaryl-CoA. (2S)-Methylsuccinyl-CoA + Electron-transferring flavoprotein <=> 2-Methylfumaryl-CoA + Reduced electron-transferring flavoprotein (R09293, EC 1.3.8.12). Catalysed by (2S)-methylsuccinyl-CoA dehydrogenase: FDP22_10630.
(8) 2-Methylfumaryl-CoA <=> L-erythro-3-Methylmalyl-CoA. L-erythro-3-Methylmalyl-CoA <=> 2-Methylfumaryl-CoA + H2O (R05076, EC 4.2.1.148). Catalysed by 2-methylfumaryl-CoA hydratase: FDP22_03655.
(9) L-erythro-3-Methylmalyl-CoA <=> Propanoyl-CoA + Glyoxylate. Propanoyl-CoA + Glyoxylate <=> L-erythro-3-Methylmalyl-CoA (R00934, EC 4.1.3.24). Catalysed by malyl-CoA/(S)-citramalyl-CoA lyase: FDP22_10475.
(10) Glyoxylate <=> L-Malyl-CoA. L-Malyl-CoA <=> Acetyl-CoA + Glyoxylate (R00473, EC 4.1.3.24). Catalysed by malyl-CoA/(S)-citramalyl-CoA lyase: FDP22_10475.
(11) L-Malyl-CoA <=> (S)-Malate. L-Malyl-CoA + H2O <=> (S)-Malate + CoA (R10612, EC 3.1.2.30). Catalysed by (3S)-malyl-CoA thioesterase: FDP22_03640.
(12) From the product of step 9: Propanoyl-CoA <=> (S)-Methylmalonyl-CoA. ATP + Propanoyl-CoA + HCO3- <=> ADP + Orthophosphate + (S)-Methylmalonyl-CoA (R01859, EC 6.4.1.3). Catalysed by propionyl-CoA carboxylase alpha subunit: FDP22_20130; propionyl-CoA carboxylase beta subunit: FDP22_20160.
(13) (S)-Methylmalonyl-CoA <=> (R)-Methylmalonyl-CoA. (R)-Methylmalonyl-CoA <=> (S)-Methylmalonyl-CoA (R02765, EC 5.1.99.1). Catalysed by methylmalonyl-CoA/ethylmalonyl-CoA epimerase: mce, FDP22_22010.
(14) (R)-Methylmalonyl-CoA <=> Succinyl-CoA (R00833, EC 5.4.99.2). Catalysed by methylmalonyl-CoA mutase: scpA (FDP22_20120).

Reductive pentose phosphate cycle (Calvin cycle) (module M00165, complete in this genome):
(1) CO2 + D-Ribulose 1,5-bisphosphate <=> 3-Phospho-D-glycerate. D-Ribulose 1,5-bisphosphate + CO2 + H2O <=> 2 3-Phospho-D-glycerate (R00024, EC 4.1.1.39). Catalysed by ribulose-bisphosphate carboxylase large chain: FDP22_13905; ribulose-bisphosphate carboxylase small chain: FDP22_13900.
(2) 3-Phospho-D-glycerate <=> 3-Phospho-D-glyceroyl phosphate. ATP + 3-Phospho-D-glycerate <=> ADP + 3-Phospho-D-glyceroyl phosphate (R01512, EC 2.7.2.3). Catalysed by phosphoglycerate kinase: FDP22_10290.
(3) 3-Phospho-D-glyceroyl phosphate <=> D-Glyceraldehyde 3-phosphate. D-Glyceraldehyde 3-phosphate + Orthophosphate + NAD+ <=> 3-Phospho-D-glyceroyl phosphate + NADH + H+ (R01061, EC 1.2.1.12). Catalysed by glyceraldehyde 3-phosphate dehydrogenase (phosphorylating): gap (FDP22_10295).
(4) D-Glyceraldehyde 3-phosphate <=> Glycerone phosphate (R01015, EC 5.3.1.1). Catalysed by triosephosphate isomerase (TIM): FDP22_16675.
(5) D-Glyceraldehyde 3-phosphate + Glycerone phosphate <=> D-Fructose 1,6-bisphosphate. D-Fructose 1,6-bisphosphate <=> Glycerone phosphate + D-Glyceraldehyde 3-phosphate (R01068, EC 4.1.2.13). Catalysed by fructose-bisphosphate aldolase, class II: FDP22_13910; fructose-bisphosphate aldolase, class I: FDP22_11840.
(6) D-Fructose 1,6-bisphosphate <=> D-Fructose 6-phosphate. D-Fructose 1,6-bisphosphate + H2O <=> D-Fructose 6-phosphate + Orthophosphate (R00762, EC 3.1.3.11). Catalysed by fructose-1,6-bisphosphatase I: FDP22_13925; fructose-1,6-bisphosphatase II / sedoheptulose-1,7-bisphosphatase: glpX (FDP22_07810).
(7) D-Fructose 6-phosphate + D-Glyceraldehyde 3-phosphate <=> D-Erythrose 4-phosphate + D-Xylulose 5-phosphate (R01067, EC 2.2.1.1). Catalysed by transketolase: tkt (FDP22_10300), tkt (FDP22_13915).
(8) D-Erythrose 4-phosphate + Glycerone phosphate <=> Sedoheptulose 1,7-bisphosphate. Sedoheptulose 1,7-bisphosphate <=> Glycerone phosphate + D-Erythrose 4-phosphate (R01829, EC 4.1.2.13). Catalysed by fructose-bisphosphate aldolase, class II: FDP22_13910; fructose-bisphosphate aldolase, class I: FDP22_11840.
(9) From the product of step 7: D-Erythrose 4-phosphate + D-Fructose 6-phosphate <=> Sedoheptulose 7-phosphate + D-Glyceraldehyde 3-phosphate. Sedoheptulose 7-phosphate + D-Glyceraldehyde 3-phosphate <=> D-Erythrose 4-phosphate + D-Fructose 6-phosphate (R08575, EC 2.2.1.2). Catalysed by transaldolase: fsa (FDP22_04575).
(10) From the product of step 8: Sedoheptulose 1,7-bisphosphate <=> Sedoheptulose 7-phosphate. Sedoheptulose 1,7-bisphosphate + H2O <=> Sedoheptulose 7-phosphate + Orthophosphate (R01845, EC 3.1.3.11, 3.1.3.37). Catalysed by fructose-1,6-bisphosphatase II / sedoheptulose-1,7-bisphosphatase: glpX.
(11) Sedoheptulose 7-phosphate + D-Glyceraldehyde 3-phosphate <=> D-Ribose 5-phosphate + D-Xylulose 5-phosphate (R01641, EC 2.2.1.1). Catalysed by transketolase: tkt.
(12) D-Ribose 5-phosphate <=> D-Ribulose 5-phosphate (R01056, EC 5.3.1.6). Catalysed by ribose 5-phosphate isomerase A: rpiA (FDP22_14175).
(13) From the product of step 11: D-Xylulose 5-phosphate <=> D-Ribulose 5-phosphate. D-Ribulose 5-phosphate <=> D-Xylulose 5-phosphate (R01529, EC 5.1.3.1). Catalysed by ribulose-phosphate 3-epimerase: FDP22_07915, FDP22_13885.
(14) D-Ribulose 5-phosphate <=> D-Ribulose 1,5-bisphosphate. ATP + D-Ribulose 5-phosphate <=> ADP + D-Ribulose 1,5-bisphosphate (R01523, EC 2.7.1.19). Catalysed by phosphoribulokinase: FDP22_13920.

Pentose phosphate pathway (Pentose phosphate cycle) (module M00004, complete in this genome):
(1) beta-D-Glucose 6-phosphate <=> D-Glucono-1,5-lactone 6-phosphate. beta-D-Glucose 6-phosphate + NADP+ <=> D-Glucono-1,5-lactone 6-phosphate + NADPH + H+ (R02736, EC 1.1.1.363, 1.1.1.49). Catalysed by glucose-6-phosphate 1-dehydrogenase: zwf (FDP22_06255). Alternatively: beta-D-Glucose 6-phosphate + NAD+ <=> D-Glucono-1,5-lactone 6-phosphate + NADH + H+ (R10907, EC 1.1.1.363). Catalysed by glucose-6-phosphate 1-dehydrogenase: zwf.
(2) D-Glucono-1,5-lactone 6-phosphate <=> 6-Phospho-D-gluconate. D-Glucono-1,5-lactone 6-phosphate + H2O <=> 6-Phospho-D-gluconate (R02035, EC 3.1.1.31). Catalysed by 6-phosphogluconolactonase: pgl (FDP22_06250).
(3) 6-Phospho-D-gluconate <=> D-Ribulose 5-phosphate. 6-Phospho-D-gluconate + NADP+ <=> D-Ribulose 5-phosphate + CO2 + NADPH + H+ (R01528, EC 1.1.1.44). Catalysed by 6-phosphogluconate dehydrogenase: gndA (FDP22_06385). Alternatively: 6-Phospho-D-gluconate + NAD+ <=> D-Ribulose 5-phosphate + CO2 + NADH + H+ (R10221, EC 1.1.1.343). Catalysed by 6-phosphogluconate dehydrogenase: gndA.
(4) D-Ribulose 5-phosphate <=> D-Xylulose 5-phosphate. Reaction R01529 (FDP22_07915, FDP22_13885), as in step 13 of module M00165.
(5) From the product of step 3: D-Ribulose 5-phosphate <=> D-Ribose 5-phosphate. Reaction R01056 (rpiA), as in step 12 of module M00165.
(6) D-Ribose 5-phosphate + D-Xylulose 5-phosphate <=> Sedoheptulose 7-phosphate + D-Glyceraldehyde 3-phosphate. Reaction R01641 (tkt), as in step 11 of module M00165.
(7) Sedoheptulose 7-phosphate + D-Glyceraldehyde 3-phosphate <=> D-Erythrose 4-phosphate + D-Fructose 6-phosphate. Reaction R08575 (fsa), as in step 9 of module M00165.
(8) D-Erythrose 4-phosphate + D-Xylulose 5-phosphate <=> D-Fructose 6-phosphate + D-Glyceraldehyde 3-phosphate. Reaction R01067 (tkt), as in step 7 of module M00165.
(9) D-Fructose 6-phosphate <=> alpha-D-Glucose 6-phosphate. alpha-D-Glucose 6-phosphate <=> D-Fructose 6-phosphate (R13199, EC 5.3.1.9). Catalysed by glucose-6-phosphate isomerase: FDP22_06240, FDP22_09735.
(10) alpha-D-Glucose 6-phosphate <=> beta-D-Glucose 6-phosphate (R02739, EC 5.3.1.9). Catalysed by glucose-6-phosphate isomerase: FDP22_06240, FDP22_09735.

Entner-Doudoroff pathway, glucose-6P => glyceraldehyde-3P + pyruvate (module M00008, complete in this genome):
(1) beta-D-Glucose 6-phosphate <=> D-Glucono-1,5-lactone 6-phosphate. Reaction R02736 (zwf), as in step 1 of module M00004.
(2) D-Glucono-1,5-lactone 6-phosphate <=> 6-Phospho-D-gluconate. Reaction R02035 (pgl), as in step 2 of module M00004.
(3) 6-Phospho-D-gluconate <=> 2-Dehydro-3-deoxy-6-phospho-D-gluconate. 6-Phospho-D-gluconate <=> 2-Dehydro-3-deoxy-6-phospho-D-gluconate + H2O (R02036, EC 4.2.1.12). Catalysed by phosphogluconate dehydratase: FDP22_06245.
(4) 2-Dehydro-3-deoxy-6-phospho-D-gluconate <=> D-Glyceraldehyde 3-phosphate + Pyruvate (R05605, EC 4.1.2.14). Catalysed by 2-dehydro-3-deoxyphosphogluconate aldolase / (4S)-4-hydroxy-2-oxoglutarate aldolase: eda (FDP22_06235).

Assimilatory nitrate reduction, nitrate => ammonia (module M00531, complete in this genome):
(1) Nitrate <=> Nitrite. Nitrite + Acceptor + H2O <=> Nitrate + Reduced acceptor (R00798, EC 1.7.99.-). Catalysed by assimilatory nitrate reductase catalytic subunit: FDP22_06290.
(2) Nitrite <=> Ammonia. Ammonia + 3 NAD+ + 2 H2O <=> Nitrite + 3 NADH + 3 H+ (R00787, EC 1.7.1.4). Catalysed by nitrite reductase [NAD(P)H] small subunit: nirD (FDP22_06295); nitrite reductase [NAD(P)H] large subunit: FDP22_06300. Alternatively: Ammonia + 3 NADP+ + 2 H2O <=> Nitrite + 3 NADPH + 3 H+ (R00789, EC 1.7.1.4). Catalysed by nitrite reductase [NAD(P)H] small subunit: nirD; nitrite reductase [NAD(P)H] large subunit: FDP22_06300.

Phosphate acetyltransferase-acetate kinase pathway, acetyl-CoA => acetate (module M00579, complete in this genome):
(1) Acetyl-CoA <=> Acetyl phosphate. Acetyl-CoA + Orthophosphate <=> CoA + Acetyl phosphate (R00230, EC 2.3.1.8). Catalysed by phosphate acetyltransferase: FDP22_20370.
(2) Acetyl phosphate <=> Acetate. ATP + Acetate <=> ADP + Acetyl phosphate (R00315, EC 2.7.2.1). Catalysed by acetate kinase: FDP22_20375.

CAM (Crassulacean acid metabolism), light (module M00169, complete in this genome):
(1) (S)-Malate <=> Pyruvate + CO2. (S)-Malate + NADP+ <=> Pyruvate + CO2 + NADPH + H+ (R00216, EC 1.1.1.40). Catalysed by malate dehydrogenase (oxaloacetate-decarboxylating)(NADP+): FDP22_20115.
(2) Pyruvate <=> Phosphoenolpyruvate. ATP + Pyruvate + Orthophosphate <=> AMP + Phosphoenolpyruvate + Diphosphate (R00206, EC 2.7.9.1). Catalysed by pyruvate, orthophosphate dikinase: FDP22_14040.

3-Hydroxypropionate bi-cycle (module M00376, partly present):
(1) Acetyl-CoA <=> Malonyl-CoA. ATP + Acetyl-CoA + HCO3- <=> ADP + Orthophosphate + Malonyl-CoA (R00742, EC 6.4.1.2). Catalysed by acetyl-CoA carboxylase, biotin carboxylase subunit: accC (FDP22_14970); acetyl-CoA carboxylase carboxyl transferase subunit alpha: FDP22_10470; acetyl-CoA carboxylase carboxyl transferase subunit beta: FDP22_08250; acetyl-CoA carboxylase biotin carboxyl carrier protein: accB (FDP22_14965).
(2) Malonyl-CoA <=> 3-Oxopropanoate. Reaction R00740. No gene is listed for this step.
(3) 3-Oxopropanoate <=> 3-Hydroxypropanoate. Reaction R09289. No gene is listed for this step.
(4) 3-Hydroxypropanoate <=> 3-Hydroxypropionyl-CoA. Reaction R09286. No gene is listed for this step.
(5) 3-Hydroxypropionyl-CoA <=> Propenoyl-CoA. 3-Hydroxypropionyl-CoA <=> Propenoyl-CoA + H2O (R03045, EC 4.2.1.17). Catalysed by 3-hydroxyacyl-CoA dehydrogenase / enoyl-CoA hydratase / 3-hydroxybutyryl-CoA epimerase: FDP22_10985.
(6) Propenoyl-CoA <=> Propanoyl-CoA. Propanoyl-CoA + NADP+ <=> Propenoyl-CoA + NADPH + H+ (R00919, EC 1.3.1.-). Catalysed by acrylyl-CoA reductase (NADPH): FDP22_19670.
(7) Propanoyl-CoA <=> (S)-Methylmalonyl-CoA. Reaction R01859 (FDP22_20130, FDP22_20160), as in step 12 of module M00373.
(8) (S)-Methylmalonyl-CoA <=> (R)-Methylmalonyl-CoA. Reaction R02765 (mce, FDP22_22010), as in step 13 of module M00373.
(9) (R)-Methylmalonyl-CoA <=> Succinyl-CoA. Reaction R00833 (scpA), as in step 14 of module M00373.
(10) Succinyl-CoA <=> Succinate. Reaction R00406. No gene is listed for this step.
(11) Succinate <=> Fumarate. Quinone + Succinate <=> Hydroquinone + Fumarate (R02164, EC 1.3.5.1). Catalysed by succinate dehydrogenase flavoprotein subunit: FDP22_03670; succinate dehydrogenase iron-sulfur subunit: FDP22_03685; succinate dehydrogenase cytochrome b subunit: sdhC (FDP22_03660); succinate dehydrogenase membrane anchor subunit: sdhD (FDP22_03665).
(12) Fumarate <=> (S)-Malate. (S)-Malate <=> Fumarate + H2O (R01082, EC 4.2.1.2). Catalysed by fumarate hydratase, class II: fumC (FDP22_05980).
(13) (S)-Malate <=> L-Malyl-CoA. Reaction R00406. No gene is listed for this step.
(14) L-Malyl-CoA <=> Acetyl-CoA + Glyoxylate. Reaction R00473 (FDP22_10475), as in step 10 of module M00373.
(15) From the product of step 6: Propanoyl-CoA <=> L-erythro-3-Methylmalyl-CoA. Reaction R00934 (FDP22_10475), as in step 9 of module M00373.
(16) L-erythro-3-Methylmalyl-CoA <=> 2-Methylfumaryl-CoA. Reaction R05076 (FDP22_03655), as in step 8 of module M00373.
(17) 2-Methylfumaryl-CoA <=> 3-Methylfumaryl-CoA. Reaction R09283. No gene is listed for this step.
(18) 3-Methylfumaryl-CoA <=> (3S)-Citramalyl-CoA. 3-Methylfumaryl-CoA + H2O <=> (3S)-Citramalyl-CoA (R09282, EC 4.2.1.153). Catalysed by 3-methylfumaryl-CoA hydratase: FDP22_07400.
(19) (3S)-Citramalyl-CoA <=> Acetyl-CoA + Pyruvate (R00237, EC 4.1.3.25). Catalysed by malyl-CoA/(S)-citramalyl-CoA lyase: FDP22_10475.

Methylaspartate cycle (module M00740, partly present):
(1) Oxaloacetate + Acetyl-CoA <=> Citrate. Citrate + CoA <=> Acetyl-CoA + H2O + Oxaloacetate (R00351, EC 2.3.3.1). Catalysed by citrate synthase: gltA (FDP22_13715).
(2) Citrate <=> cis-Aconitate. Citrate <=> cis-Aconitate + H2O (R01325, EC 4.2.1.3). Catalysed by aconitate hydratase A / 2-methylisocitrate dehydratase: acnA (FDP22_14265).
(3) cis-Aconitate <=> Isocitrate. Isocitrate <=> cis-Aconitate + H2O (R01900, EC 4.2.1.3). Catalysed by aconitate hydratase A / 2-methylisocitrate dehydratase: acnA.
(4) Isocitrate <=> Oxalosuccinate. Isocitrate + NADP+ <=> Oxalosuccinate + NADPH + H+ (R01899, EC 1.1.1.42). Catalysed by isocitrate dehydrogenase: FDP22_13605, FDP22_21865.
(5) Oxalosuccinate <=> 2-Oxoglutarate. Oxalosuccinate <=> 2-Oxoglutarate + CO2 (R00268, EC 1.1.1.42). Catalysed by isocitrate dehydrogenase: FDP22_13605, FDP22_21865.
(6) 2-Oxoglutarate <=> L-Glutamate. L-Glutamate + NADP+ + H2O <=> 2-Oxoglutarate + Ammonia + NADPH + H+ (R00248, EC 1.4.1.13, 1.4.1.3). Catalysed by glutamate dehydrogenase (NAD(P)+): FDP22_00140; glutamate synthase (NADPH) large chain: gltB (FDP22_02695); glutamate synthase (NADPH) small chain: FDP22_02705.
(7) L-Glutamate <=> L-threo-3-Methylaspartate. Reaction R00262. No gene is listed for this step.
(8) L-threo-3-Methylaspartate <=> Mesaconate. Reaction R03696. No gene is listed for this step.
(9) Mesaconate <=> 2-Methylfumaryl-CoA. Reaction R10904. No gene is listed for this step.
(10) 2-Methylfumaryl-CoA <=> L-erythro-3-Methylmalyl-CoA. Reaction R05076 (FDP22_03655), as in step 8 of module M00373.
(11) L-erythro-3-Methylmalyl-CoA <=> Glyoxylate. Reaction R00934 (FDP22_10475), as in step 9 of module M00373.
(12) Glyoxylate + Acetyl-CoA <=> L-Malyl-CoA. Reaction R00473 (FDP22_10475), as in step 10 of module M00373.
(13) L-Malyl-CoA <=> (S)-Malate. Reaction R10612 (FDP22_03640), as in step 11 of module M00373.
(14) (S)-Malate <=> Oxaloacetate. (S)-Malate + NAD+ <=> Oxaloacetate + NADH + H+ (R00342, EC 1.1.1.37). Catalysed by malate dehydrogenase: mdh (FDP22_03625).

Reductive citrate cycle (Arnon-Buchanan cycle) (module M00173, partly present):
(1) Acetyl-CoA <=> Pyruvate. Reaction R01196 or R10866. No gene is listed for this step.
(2) Pyruvate <=> Phosphoenolpyruvate. Reaction R00206 (FDP22_14040), as in step 2 of module M00169.
(3) Phosphoenolpyruvate <=> Oxaloacetate. Reaction R00345. No gene is listed for this step.
- Alternative to steps 2-3: Pyruvate <=> Oxaloacetate. ATP + Pyruvate + HCO3- <=> ADP + Orthophosphate + Oxaloacetate (R00344, EC 6.4.1.1). Catalysed by pyruvate carboxylase: FDP22_05280.
(4) Oxaloacetate <=> (S)-Malate. Reaction R00342 (mdh), as in step 14 of module M00740.
(5) (S)-Malate <=> Fumarate. Reaction R01082 (fumC), as in step 12 of module M00376.
(6) Fumarate <=> Succinate. Reaction R02164 (FDP22_03670, FDP22_03685, sdhC, sdhD), as in step 11 of module M00376.
(7) Succinate <=> Succinyl-CoA. ATP + Succinate + CoA <=> ADP + Orthophosphate + Succinyl-CoA (R00405, EC 6.2.1.5). Catalysed by succinyl-CoA synthetase alpha subunit: sucD (FDP22_03610); succinyl-CoA synthetase beta subunit: sucC (FDP22_03620).
(8) Succinyl-CoA <=> 2-Oxoglutarate. Reaction R01197. No gene is listed for this step.
(9) 2-Oxoglutarate <=> Isocitrate. Isocitrate + NADP+ <=> 2-Oxoglutarate + CO2 + NADPH + H+ (R00267, EC 1.1.1.42). Catalysed by isocitrate dehydrogenase: FDP22_13605, FDP22_21865.
(10) Isocitrate <=> cis-Aconitate. Reaction R01900 (acnA), as in step 3 of module M00740.
(11) cis-Aconitate <=> Citrate. Reaction R01325 (acnA), as in step 2 of module M00740.
(12) Citrate <=> (3S)-Citryl-CoA. Reaction R01322. No gene is listed for this step.
(13) (3S)-Citryl-CoA <=> Oxaloacetate + Acetyl-CoA. Reaction R00354. No gene is listed for this step.

Phenylacetate degradation, phenylaxetate => acetyl-CoA/succinyl-CoA (module M00878, partly present):
(1) Phenylacetic acid <=> Phenylacetyl-CoA. ATP + Phenylacetic acid + CoA <=> AMP + Diphosphate + Phenylacetyl-CoA (R02539, EC 6.2.1.30). Catalysed by phenylacetate-CoA ligase: paaF (FDP22_09195).
(2) Phenylacetyl-CoA <=> 2-(1,2-Epoxy-1,2-dihydrophenyl)acetyl-CoA. Phenylacetyl-CoA + Oxygen + NADPH + H+ <=> 2-(1,2-Epoxy-1,2-dihydrophenyl)acetyl-CoA + H2O + NADP+ (R09838, EC 1.14.13.149). Catalysed by ring-1,2-phenylacetyl-CoA epoxidase subunit PaaA: paaA (FDP22_09185); ring-1,2-phenylacetyl-CoA epoxidase subunit PaaB: FDP22_09180; ring-1,2-phenylacetyl-CoA epoxidase subunit PaaC: paaC (FDP22_09175); ring-1,2-phenylacetyl-CoA epoxidase subunit PaaD: paaJ (FDP22_09170); ring-1,2-phenylacetyl-CoA epoxidase subunit PaaE: FDP22_09165.
(3) 2-(1,2-Epoxy-1,2-dihydrophenyl)acetyl-CoA <=> 2-Oxepin-2(3H)-ylideneacetyl-CoA (R09837, EC 5.3.3.18). Catalysed by 2-(1,2-epoxy-1,2-dihydrophenyl)acetyl-CoA isomerase: FDP22_09205, FDP22_10920.
(4) 2-Oxepin-2(3H)-ylideneacetyl-CoA <=> 3-Oxo-5,6-dehydrosuberyl-CoA semialdehyde. 2-Oxepin-2(3H)-ylideneacetyl-CoA + H2O <=> 3-Oxo-5,6-dehydrosuberyl-CoA semialdehyde (R09836, EC 3.3.2.12). Catalysed by oxepin-CoA hydrolase / 3-oxo-5,6-dehydrosuberyl-CoA semialdehyde dehydrogenase: paaZ (FDP22_09160).
(5) 3-Oxo-5,6-dehydrosuberyl-CoA semialdehyde <=> 3-Oxo-5,6-dehydrosuberyl-CoA. 3-Oxo-5,6-dehydrosuberyl-CoA semialdehyde + NADP+ + H2O <=> 3-Oxo-5,6-dehydrosuberyl-CoA + NADPH + H+ (R09820, EC 1.2.1.91). Catalysed by oxepin-CoA hydrolase / 3-oxo-5,6-dehydrosuberyl-CoA semialdehyde dehydrogenase: paaZ.
(6) 3-Oxo-5,6-dehydrosuberyl-CoA <=> 5-Carboxy-2-pentenoyl-CoA. 3-Oxo-5,6-dehydrosuberyl-CoA + CoA <=> 5-Carboxy-2-pentenoyl-CoA + Acetyl-CoA (R09839, EC 2.3.1.223). Catalysed by 2-(1,2-epoxy-1,2-dihydrophenyl)acetyl-CoA isomerase: FDP22_09205, FDP22_10920.
(7) 5-Carboxy-2-pentenoyl-CoA <=> (3S)-3-Hydroxyadipyl-CoA. 5-Carboxy-2-pentenoyl-CoA + H2O <=> (3S)-3-Hydroxyadipyl-CoA (R06942, EC 4.2.1.17). Catalysed by 3-hydroxyacyl-CoA dehydrogenase / enoyl-CoA hydratase / 3-hydroxybutyryl-CoA epimerase: FDP22_10985.
(8) (3S)-3-Hydroxyadipyl-CoA <=> 3-Oxoadipyl-CoA. (3S)-3-Hydroxyadipyl-CoA + NAD+ <=> 3-Oxoadipyl-CoA + NADH + H+ (R06941, EC 1.1.1.157, 1.1.1.35). Catalysed by 3-hydroxybutyryl-CoA dehydrogenase: FDP22_10655, FDP22_13155, FDP22_18995; 3-hydroxyacyl-CoA dehydrogenase / enoyl-CoA hydratase / 3-hydroxybutyryl-CoA epimerase: FDP22_10985.
(9) 3-Oxoadipyl-CoA <=> Succinyl-CoA. Succinyl-CoA + Acetyl-CoA <=> CoA + 3-Oxoadipyl-CoA (R00829, EC 2.3.1.174). Catalysed by 3-oxoadipyl-CoA thiolase: pcaF (FDP22_22380).

Formaldehyde assimilation, serine pathway (module M00346, partly present):
(1) Glycine <=> L-Serine. 5,10-Methylenetetrahydrofolate + Glycine + H2O <=> Tetrahydrofolate + L-Serine (R00945, EC 2.1.2.1). Catalysed by glycine hydroxymethyltransferase: FDP22_02140, FDP22_10745.
(2) L-Serine <=> Hydroxypyruvate. L-Serine + Glyoxylate <=> Hydroxypyruvate + Glycine (R00588, EC 2.6.1.45). Catalysed by alanine-glyoxylate transaminase / serine-glyoxylate transaminase / serine-pyruvate transaminase: FDP22_06380.
(3) Hydroxypyruvate <=> D-Glycerate. D-Glycerate + NAD+ <=> Hydroxypyruvate + NADH + H+ (R01388, EC 1.1.1.26, 1.1.1.81). Catalysed by glyoxylate reductase: FDP22_07280; glyoxylate/hydroxypyruvate reductase: FDP22_02090, FDP22_07945, FDP22_17030, FDP22_22115.
(4) D-Glycerate <=> 2-Phospho-D-glycerate. D-Glycerate + ATP <=> 2-Phospho-D-glycerate + ADP (R08572, EC 2.7.1.165). Catalysed by glycerate 2-kinase: FDP22_11415.
(5) 2-Phospho-D-glycerate <=> Phosphoenolpyruvate. 2-Phospho-D-glycerate <=> Phosphoenolpyruvate + H2O (R00658, EC 4.2.1.11). Catalysed by enolase 1/2/3: FDP22_02125.
(6) Phosphoenolpyruvate <=> Oxaloacetate. Reaction R00345. No gene is listed for this step.
(7) Oxaloacetate <=> (S)-Malate. Reaction R00342 (mdh), as in step 14 of module M00740.
(8) (S)-Malate <=> L-Malyl-CoA. Reaction R01256. No gene is listed for this step.
(9) L-Malyl-CoA <=> Glyoxylate. Reaction R00473 (FDP22_10475), as in step 10 of module M00373.
(10) Glyoxylate <=> Glycine. Reaction R00588 (FDP22_06380), as in step 2 of module M00346.

Lysine degradation, bacteria, L-lysine => glutarate => succinate/acetyl-CoA (module M00957, partly present):
(1) L-Lysine <=> 5-Aminopentanamide. L-Lysine + Oxygen <=> 5-Aminopentanamide + CO2 + H2O (R00449, EC 1.13.12.2). Catalysed by lysine 2-monooxygenase: FDP22_08075.
(2) 5-Aminopentanamide <=> 5-Aminopentanoate. Reaction R02273. No gene is listed for this step.
(3) 5-Aminopentanoate <=> 5-Oxopentanoate. Reaction R02274. No gene is listed for this step.
(4) 5-Oxopentanoate <=> Glutarate. 5-Oxopentanoate + NAD+ + H2O <=> Glutarate + NADH + H+ (R02401, EC 1.2.1.20). Catalysed by succinate-semialdehyde dehydrogenase / glutarate-semialdehyde dehydrogenase: FDP22_03255.
(5) Glutarate + 2-Oxoglutarate <=> (S)-2-Hydroxyglutarate + Succinate. Reaction R12216. No gene is listed for this step.
(6) (S)-2-Hydroxyglutarate <=> 2-Oxoglutarate. Reaction R12217. No gene is listed for this step.
(7) From the product of step 4: Glutarate <=> Glutaryl-CoA. Glutarate + Succinyl-CoA <=> Glutaryl-CoA + Succinate (R13035, EC 2.8.3.-). Catalysed by glutaryl-CoA transferase: FDP22_12140.
(8) Glutaryl-CoA <=> Crotonoyl-CoA. Glutaryl-CoA + Electron-transferring flavoprotein <=> Crotonoyl-CoA + Reduced electron-transferring flavoprotein + CO2 (R02488, EC 1.3.8.6). Catalysed by glutaryl-CoA dehydrogenase: FDP22_12135.
(9) Crotonoyl-CoA <=> (S)-3-Hydroxybutanoyl-CoA. (S)-3-Hydroxybutanoyl-CoA <=> Crotonoyl-CoA + H2O (R03026, EC 4.2.1.17). Catalysed by 3-hydroxyacyl-CoA dehydrogenase / enoyl-CoA hydratase / 3-hydroxybutyryl-CoA epimerase: FDP22_10985.
(10) (S)-3-Hydroxybutanoyl-CoA <=> Acetoacetyl-CoA. (S)-3-Hydroxybutanoyl-CoA + NAD+ <=> Acetoacetyl-CoA + NADH + H+ (R01975, EC 1.1.1.35). Catalysed by 3-hydroxyacyl-CoA dehydrogenase / enoyl-CoA hydratase / 3-hydroxybutyryl-CoA epimerase: FDP22_10985; 3-hydroxyacyl-CoA dehydrogenase: FDP22_09235.
(11) Acetoacetyl-CoA <=> Acetyl-CoA. Reaction R00238 (FDP22_10400, FDP22_10990, FDP22_21055, FDP22_24020), as in step 1 of module M00373.

Galacturonate degradation, bacteria, galacturonate => pyruvate + glyceraldehyde-3P (module M00631, partly present):
(1) D-Galacturonate <=> D-Tagaturonate. Reaction R01983. No gene is listed for this step.
(2) D-Tagaturonate <=> D-Altronate. D-Altronate + NAD+ <=> D-Tagaturonate + NADH + H+ (R02555, EC 1.1.1.58). Catalysed by tagaturonate reductase: FDP22_21110.
(3) D-Altronate <=> 2-Dehydro-3-deoxy-D-gluconate. Reaction R01540. No gene is listed for this step.
(4) 2-Dehydro-3-deoxy-D-gluconate <=> 2-Dehydro-3-deoxy-6-phospho-D-gluconate. ATP + 2-Dehydro-3-deoxy-D-gluconate <=> ADP + 2-Dehydro-3-deoxy-6-phospho-D-gluconate (R01541, EC 2.7.1.45). Catalysed by 2-dehydro-3-deoxygluconokinase: FDP22_05880, FDP22_21120.
(5) 2-Dehydro-3-deoxy-6-phospho-D-gluconate <=> Pyruvate + D-Glyceraldehyde 3-phosphate. Reaction R05605 (eda), as in step 4 of module M00008.

Dimethylsulfoniopropionate (DMSP) degradation, demethylation pathway, DMSP => methanethiol (module M00990, partly present):
(1) S,S-Dimethyl-beta-propiothetin <=> 3-(Methylthio)propanoate. Reaction R10333. No gene is listed for this step.
(2) 3-(Methylthio)propanoate <=> 3-(Methylthio)propanoyl-CoA. ATP + 3-(Methylthio)propanoate + CoA <=> AMP + Diphosphate + 3-(Methylthio)propanoyl-CoA (R10820, EC 6.2.1.44). Catalysed by 3-(methylthio)propionyl---CoA ligase: FDP22_05255, FDP22_10980.
(3) 3-(Methylthio)propanoyl-CoA <=> 3-(Methylthio)acryloyl-CoA. 3-(Methylthio)propanoyl-CoA + Acceptor <=> 3-(Methylthio)acryloyl-CoA + Reduced acceptor (R11130, EC 1.3.99.41). Catalysed by 3-(methylsulfanyl)propanoyl-CoA dehydrogenase: FDP22_09385, FDP22_11000.
(4) 3-(Methylthio)acryloyl-CoA <=> Methanethiol + Acetaldehyde. 3-(Methylthio)acryloyl-CoA + 2 H2O <=> Acetaldehyde + Methanethiol + CoA + CO2 (R10936, EC 4.2.1.155). Catalysed by (methylthio)acryloyl-CoA hydratase: FDP22_13980.

Catechol ortho-cleavage, catechol => 3-oxoadipate (module M00568, partly present):
(1) Catechol <=> cis,cis-Muconate. Catechol + Oxygen <=> cis,cis-Muconate (R00817, EC 1.13.11.1). Catalysed by catechol 1,2-dioxygenase: FDP22_07465.
(2) cis,cis-Muconate <=> (S)-5-Oxo-2,5-dihydrofuran-2-acetate. Reaction R06989. No gene is listed for this step.
(3) (S)-5-Oxo-2,5-dihydrofuran-2-acetate <=> 2-Oxo-2,3-dihydrofuran-5-acetate. Reaction R06990. No gene is listed for this step.
(4) 2-Oxo-2,3-dihydrofuran-5-acetate <=> 3-Oxoadipate. 2-Oxo-2,3-dihydrofuran-5-acetate + H2O <=> 3-Oxoadipate (R02991, EC 3.1.1.24). Catalysed by 3-oxoadipate enol-lactonase: pcaD (FDP22_00910).

Ectoine degradation, ectoine => aspartate (module M00919, partly present):
(1) Ectoine <=> N(alpha)-Acetyl-L-2,4-diaminobutyrate. Ectoine + H2O <=> N(alpha)-Acetyl-L-2,4-diaminobutyrate (R09800, EC 3.5.4.44). Catalysed by ectoine hydrolase: FDP22_11890.
(2) N(alpha)-Acetyl-L-2,4-diaminobutyrate <=> L-2,4-Diaminobutanoate. Reaction R09801. No gene is listed for this step.
(3) L-2,4-Diaminobutanoate <=> L-Aspartate 4-semialdehyde. L-Glutamate + L-Aspartate 4-semialdehyde <=> 2-Oxoglutarate + L-2,4-Diaminobutanoate (R06977, EC 2.6.1.76). Catalysed by L-2,4-diaminobutyrate transaminase: FDP22_09880.
(4) L-Aspartate 4-semialdehyde <=> L-Aspartate. Reaction R09805. No gene is listed for this step.

Further reactions:
- 2-Hydroxy-2,4-pentadienoate <=> 4-Hydroxy-2-oxopentanoate. 2-Hydroxy-2,4-pentadienoate + H2O <=> 4-Hydroxy-2-oxopentanoate (R02601, EC 4.2.1.80). Catalysed by 2-keto-4-pentenoate hydratase: FDP22_12860, FDP22_21345.
- D-Lysine <=> 6-Amino-2-oxohexanoate (R13034). Catalysed by D-lysine oxidase: FDP22_03965.
- trans-Cinnamate <=> cis-3-(3-Carboxyethenyl)-3,5-cyclohexadiene-1,2-diol. trans-Cinnamate + Oxygen + NADH + H+ <=> cis-3-(3-Carboxyethenyl)-3,5-cyclohexadiene-1,2-diol + NAD+ (R06783, EC 1.14.12.19). Catalysed by 3-phenylpropionate/trans-cinnamate dioxygenase ferredoxin reductase component: FDP22_09535, FDP22_21925, FDP22_22705; 3-phenylpropionate/trans-cinnamate dioxygenase ferredoxin component: FDP22_22640.
- trans-3-Hydroxycinnamate <=> trans-2,3-Dihydroxycinnamate. trans-3-Hydroxycinnamate + Oxygen + NADH + H+ <=> trans-2,3-Dihydroxycinnamate + H2O + NAD+ (R06787, EC 1.14.13.127). Catalysed by 3-(3-hydroxy-phenyl)propionate hydroxylase: FDP22_18455.
- Acetate <=> Acetyl-CoA. ATP + Acetate + CoA <=> AMP + Diphosphate + Acetyl-CoA (R00235, EC 6.2.1.1). Catalysed by acetyl-CoA synthetase: FDP22_03585, acs (FDP22_08735).
- Formate + Tetrahydrofolate <=> 10-Formyltetrahydrofolate. Tetrahydrofolate + Formate + ATP <=> ADP + Orthophosphate + 10-Formyltetrahydrofolate (R00943, EC 6.3.4.3). Catalysed by formate--tetrahydrofolate ligase: FDP22_09995.
- 10-Formyltetrahydrofolate <=> 5,10-Methenyltetrahydrofolate. 5,10-Methenyltetrahydrofolate + H2O <=> 10-Formyltetrahydrofolate + H+ (R01655, EC 3.5.4.9). Catalysed by methylenetetrahydrofolate dehydrogenase (NADP+) / methenyltetrahydrofolate cyclohydrolase: folD (FDP22_10000).
- 5,10-Methenyltetrahydrofolate <=> 5,10-Methylenetetrahydrofolate. 5,10-Methylenetetrahydrofolate + NADP+ <=> 5,10-Methenyltetrahydrofolate + NADPH (R01220, EC 1.5.1.5). Catalysed by methylenetetrahydrofolate dehydrogenase (NADP+) / methenyltetrahydrofolate cyclohydrolase: folD.
- 5,10-Methylenetetrahydrofolate <=> 5-Methyltetrahydrofolate. 5-Methyltetrahydrofolate + NAD+ <=> 5,10-Methylenetetrahydrofolate + NADH + H+ (R07168, EC 1.5.1.54). Catalysed by methylenetetrahydrofolate reductase (NADH): FDP22_14450, metF (FDP22_14460).
- Maleic acid <=> Fumarate (R01087, EC 5.2.1.1). Catalysed by maleate isomerase: FDP22_12740.
- (2R)-3-Sulfolactate <=> 3-Sulfopyruvate. (2R)-3-Sulfolactate + NAD+ <=> 3-Sulfopyruvate + NADH + H+ (R07136, EC 1.1.1.37). Catalysed by malate dehydrogenase: mdh.
- D-Galactonate <=> 2-Dehydro-3-deoxy-D-galactonate. D-Galactonate <=> 2-Dehydro-3-deoxy-D-galactonate + H2O (R03033, EC 4.2.1.6). Catalysed by galactonate dehydratase: FDP22_22090.
- L-Aspartate <=> 4-Phospho-L-aspartate. ATP + L-Aspartate <=> ADP + 4-Phospho-L-aspartate (R00480, EC 2.7.2.4). Catalysed by aspartate kinase: FDP22_09340.
- 4-Phospho-L-aspartate <=> L-Aspartate 4-semialdehyde. L-Aspartate 4-semialdehyde + Orthophosphate + NADP+ <=> 4-Phospho-L-aspartate + NADPH + H+ (R02291, EC 1.2.1.11). Catalysed by aspartate-semialdehyde dehydrogenase: FDP22_08155.
- 2-Hydroxy-5-carboxymethylmuconate semialdehyde <=> 5-Carboxymethyl-2-hydroxymuconate. 2-Hydroxy-5-carboxymethylmuconate semialdehyde + NAD+ + H2O <=> 5-Carboxymethyl-2-hydroxymuconate + NADH + H+ (R04418, EC 1.2.1.60). Catalysed by 5-carboxymethyl-2-hydroxymuconic-semialdehyde dehydrogenase: hpaE (FDP22_04520).
- 5-Carboxymethyl-2-hydroxymuconate <=> 5-Carboxy-2-oxohept-3-enedioate (R04379, EC 5.3.3.10). Catalysed by 5-carboxymethyl-2-hydroxymuconate isomerase: FDP22_12845.
- Trimethylamine <=> 2-(Methylthio)ethanesulfonate. Trimethylamine + Coenzyme M <=> 2-(Methylthio)ethanesulfonate + Dimethylamine (R09124, EC 2.1.1.250). Catalysed by trimethylamine---corrinoid protein Co-methyltransferase: FDP22_00980, FDP22_16695.
- 3-Oxopropanoate <=> Acetyl-CoA. 3-Oxopropanoate + CoA + NAD+ <=> Acetyl-CoA + CO2 + NADH + H+ (R00705, EC 1.2.1.18, 1.2.1.27). Catalysed by malonate-semialdehyde dehydrogenase (acetylating) / methylmalonate-semialdehyde dehydrogenase: FDP22_01160.
- 3-Oxopropanoate <=> Acetyl-CoA. 3-Oxopropanoate + CoA + NADP+ <=> Acetyl-CoA + CO2 + NADPH + H+ (R00706, EC 1.2.1.18). Catalysed by malonate-semialdehyde dehydrogenase (acetylating) / methylmalonate-semialdehyde dehydrogenase: FDP22_01160.
- Oxaloacetate <=> Phosphoenolpyruvate. ATP + Oxaloacetate <=> ADP + Phosphoenolpyruvate + CO2 (R00341, EC 4.1.1.49). Catalysed by phosphoenolpyruvate carboxykinase (ATP): FDP22_10615.
- Sulfate <=> Adenylyl sulfate. ATP + Sulfate <=> Diphosphate + Adenylyl sulfate (R00529, EC 2.7.7.4). Catalysed by sulfate adenylyltransferase: FDP22_02880.
- 3'-Phosphoadenylyl sulfate <=> Sulfite. Thioredoxin + 3'-Phosphoadenylyl sulfate <=> Thioredoxin disulfide + Sulfite + Adenosine 3',5'-bisphosphate (R02021, EC 1.8.4.8). Catalysed by phosphoadenosine phosphosulfate reductase: FDP22_14105.
- Sulfite <=> Hydrogen sulfide. Hydrogen sulfide + 3 NADP+ + 3 H2O <=> Sulfite + 3 NADPH + 3 H+ (R00858, EC 1.8.1.2). Catalysed by sulfite reductase (NADPH) hemoprotein beta-component: FDP22_14115.
- Methanol <=> Formaldehyde. Methanol + 2 Ferricytochrome cL <=> Formaldehyde + 2 Ferrocytochrome cL + 2 H+ (R01146, EC 1.1.2.10). Catalysed by lanthanide-dependent methanol dehydrogenase: FDP22_18705.
- Thiosulfate <=> Sulfate. Thiosulfate + 5 H2O + 8 Ferricytochrome c <=> 2 Sulfate + 8 Ferrocytochrome c + 10 H+ (R10151). Catalysed by sulfur-oxidizing protein SoxY: FDP22_18135.
- (Z)-But-2-ene-1,2,3-tricarboxylate <=> (2S,3R)-3-Hydroxybutane-1,2,3-tricarboxylate. (2S,3R)-3-Hydroxybutane-1,2,3-tricarboxylate <=> (Z)-But-2-ene-1,2,3-tricarboxylate + H2O (R04425, EC 4.2.1.99). Catalysed by aconitate hydratase A / 2-methylisocitrate dehydratase: acnA.
- Acetaldehyde <=> Acetate. Acetaldehyde + NAD+ + H2O <=> Acetate + NADH + H+ (R00710, EC 1.2.1.3). Catalysed by aldehyde dehydrogenase (NAD+): FDP22_05300, FDP22_20650.
- Glycolate <=> Glyoxylate. Glycolate + NADP+ <=> Glyoxylate + NADPH + H+ (R00465, EC 1.1.1.79). Catalysed by glyoxylate/hydroxypyruvate reductase: FDP22_02090, FDP22_07945, FDP22_17030, FDP22_22115.
- Glycolate <=> Glyoxylate. Glycolate + Oxygen <=> Glyoxylate + Hydrogen peroxide (R00475, EC 1.1.3.15). Catalysed by glycolate dehydrogenase FAD-linked subunit: FDP22_02830; glycolate dehydrogenase FAD-binding subunit: FDP22_02825; glycolate dehydrogenase iron-sulfur subunit: glcF (FDP22_02820).
